Gut microbiome atlas model msp_0216: Glycine, serine and threonine metabolism
Organism: Odoribacter laneus (metagenomic species pangenome msp_0216)
24 reactions.
The model file names no subsystems; reactions are grouped by the subsystem or pathway that their identifiers have in BiGG, VMH, KEGG or MetaCyc, so a group may be only a fragment of its pathway.

1. Succinyl-CoA:glycine C-succinyl-transferase(decarboxylating) (rxn00274), EC 2.3.1.29, 2.3.1.37
   CoA + L-2-Amino-acetoacetate -> Acetyl-CoA + Glycine  (cytosol)

2. Glycine:2-oxoglutarate aminotransferase (rxn00275), EC 2.6.1.4
   2-Oxoglutarate + Glycine <-> L-Glutamate + Glyoxalate  (cytosol)

3. 3-Phosphoserine:2-oxoglutarate aminotransferase (rxn02914), EC 2.6.1.52
   2-Oxoglutarate + phosphoserine <-> L-Glutamate + 3-Phosphonooxypyruvate  (cytosol)

4. 3-Phospho-D-glycerate:NAD+ 2-oxidoreductase (rxn01101), EC 1.1.1.95
   NADH + H+ + 3-Phosphonooxypyruvate -> NAD + 3-Phosphoglycerate  (cytosol)

5. L-Serine:glyoxylate aminotransferase (rxn00424), EC 2.6.1.45
   Glyoxalate + L-Serine <-> Glycine + Hydroxypyruvate  (cytosol)

6. L-Threonine acetaldehyde-lyase (rxn00541), EC 4.1.2.5
   Glycine + Acetaldehyde -> L-Threonine  (cytosol)

7. L-threonine ammonia-lyase (rxn00737), EC 4.3.1.19
   L-Threonine -> NH3 + 2-Oxobutyrate  (cytosol)

8. L-Cystathionine Lysteine-lyase (deaminating) (rxn00742), EC 4.4.1.1
   H2O + Cystathionine <-> NH3 + L-Cysteine + 2-Oxobutyrate  (cytosol)

9. 5,10-Methylenetetrahydrofolate:glycine hydroxymethyltransferase (rxn00692), EC 2.1.2.1
   H2O + Glycine + 5-10-Methylenetetrahydrofolate <-> L-Serine + Tetrahydrofolate  (cytosol)

10. L-serine ammonia-lyase (rxn00165), EC 4.2.1.13, 4.3.1.15, 4.3.1.17, 4.3.1.19
   L-Serine -> NH3 + Pyruvate  (cytosol)

11. L-Serine:pyruvate aminotransferase (rxn00422), EC 2.6.1.51
   Pyruvate + L-Serine <-> L-Alanine + Hydroxypyruvate  (cytosol)

12. L-Serine hydro-lyase (adding indoleglycerol-phosphate) (rxn01964), EC 4.2.1.20
   L-Serine + Indoleglycerol phosphate -> H2O + L-Tryptophan + Glyceraldehyde3-phosphate  (cytosol)

13. CDPdiacylglycerol:L-serine 3-O-phosphatidyltransferase (rxn06044), EC 2.7.8.8
   L-Serine + CDP-diacylglycerol -> CMP + H+ + ps_BS  (cytosol)

14. S-aminomethyldihydrolipoylprotein:(6S)-tetrahydrofolate (rxn06600), EC 2.1.2.10
   Tetrahydrofolate + S-Aminomethyldihydrolipoylprotein <-> NH3 + 5-10-Methylenetetrahydrofolate + Dihydrolipolprotein  (cytosol)

15. dihydrolipoylprotein:NAD+ oxidoreductase (rxn06493), EC 1.8.1.4
   NAD + Dihydrolipolprotein <-> NADH + H+ + Lipoylprotein  (cytosol)

16. glycine:lipoylprotein oxidoreductase (decarboxylating and (rxn06377), EC 1.4.4.2
   Glycine + H+ + Lipoylprotein -> CO2 + S-Aminomethyldihydrolipoylprotein  (cytosol)

17. ATP:L-aspartate 4-phosphotransferase (rxn00337), EC 2.7.2.4
   ATP + L-Aspartate + H+ <-> ADP + 4-Phospho-L-aspartate  (cytosol)

18. L-Aspartate-4-semialdehyde:NADP+ oxidoreductase (phosphorylating) (rxn01643), EC 1.2.1.11
   NADP + Phosphate + L-Aspartate4-semialdehyde <-> NADPH + 4-Phospho-L-aspartate  (cytosol)

19. Sarcosine:oxygen oxidoreductase (demethylating) (rxn00433), EC 1.5.3.1
   H2O + O2 + Sarcosine -> H2O2 + Glycine + Formaldehyde  (cytosol)

20. L-Threonine:NAD+ oxidoreductase (rxn01068), EC 1.1.1.103
   NADH + H+ + L-2-Amino-acetoacetate -> NAD + L-Threonine  (cytosol)

21. L-Homoserine:NAD+ oxidoreductase (rxn01301), EC 1.1.1.3
   NADH + H+ + L-Aspartate4-semialdehyde -> NAD + L-Homoserine  (cytosol)

22. L-Homoserine:NADP+ oxidoreductase (rxn01302), EC 1.1.1.3
   NADPH + H+ + L-Aspartate4-semialdehyde -> NADP + L-Homoserine  (cytosol)

23. L-Allothreonine acetaldehyde-lyase (rxn04142), EC 4.1.2.5
   L-Allothreonine -> Glycine + Acetaldehyde  (cytosol)

24. L-2,4-diaminobutanoate carboxy-lyase (rxn07465), EC 4.1.1.86
   H+ + L-2,4-Diaminobutyrate -> CO2 + 1,3-Propanediamine  (cytosol)